Glycine, serine and threonine metabolism - Polynucleobacter sp. TUM22923
KEGG pathway polt00260
Organism: Polynucleobacter sp. TUM22923 (Prokaryotes > Bacteria > Betaproteobacteria > Polynucleobacter)
Derived from the reference map by orthology, which does not show that the pathway is active here.
Only part of this genome's gene assignments is listed here.
Class: Metabolism > Amino acid metabolism

Serine is derived from 3-phospho-D-glycerate, an intermediate of glycolysis, and glycine is derived from serine. Threonine is an essential amino acid, which animals cannot synthesize. In bacteria and plants, threonine is derived from aspartate.

Threonine biosynthesis, aspartate => homoserine => threonine (module M00018, complete in this genome)
Step 1: L-Aspartate => 4-Phospho-L-aspartate. ATP + L-Aspartate <=> ADP + 4-Phospho-L-aspartate (R00480, EC 2.7.2.4). Catalysed by aspartate kinase: ask (TUM22923_07610).
Step 2: 4-Phospho-L-aspartate => L-Aspartate 4-semialdehyde. L-Aspartate 4-semialdehyde + Orthophosphate + NADP+ <=> 4-Phospho-L-aspartate + NADPH + H+ (R02291, EC 1.2.1.11). Catalysed by aspartate-semialdehyde dehydrogenase: asd (TUM22923_08890).
Step 3: L-Aspartate 4-semialdehyde <=> L-Homoserine. L-Homoserine + NAD+ <=> L-Aspartate 4-semialdehyde + NADH + H+ (R01773, EC 1.1.1.3). Catalysed by homoserine dehydrogenase: hom (TUM22923_11970). Alternatively: L-Homoserine + NADP+ <=> L-Aspartate 4-semialdehyde + NADPH + H+ (R01775, EC 1.1.1.3). Catalysed by homoserine dehydrogenase: hom.
Step 4: L-Homoserine => O-Phospho-L-homoserine. ATP + L-Homoserine <=> ADP + O-Phospho-L-homoserine (R01771, EC 2.7.1.39). Catalysed by homoserine kinase type II: thrB (TUM22923_14560).
Step 5: O-Phospho-L-homoserine => L-Threonine. O-Phospho-L-homoserine + H2O <=> L-Threonine + Orthophosphate (R01466, EC 4.2.3.1). Catalysed by threonine synthase: thrC (TUM22923_11960).

Further reactions
  Glycine <=> L-Serine. 5,10-Methylenetetrahydrofolate + Glycine + H2O <=> Tetrahydrofolate + L-Serine (R00945, EC 2.1.2.1). Catalysed by glycine hydroxymethyltransferase: glyA1 (TUM22923_02840).
  L-Serine => Pyruvate. L-Serine <=> Pyruvate + Ammonia (R00220, EC 4.3.1.19). Catalysed by threonine dehydratase: ilvA (TUM22923_16400).
  3-Phosphonooxypyruvate <=> O-Phospho-L-serine. O-Phospho-L-serine + 2-Oxoglutarate <=> 3-Phosphonooxypyruvate + L-Glutamate (R04173, EC 2.6.1.52). Catalysed by phosphoserine aminotransferase: serC-1 (TUM22923_12880).
  Dihydrolipoylprotein => Lipoylprotein. Dihydrolipoylprotein + NAD+ <=> Lipoylprotein + NADH + H+ (R03815, EC 1.8.1.4). Catalysed by dihydrolipoyl dehydrogenase: odhL (TUM22923_07410), lpdA (TUM22923_09210).
  L-Threonine => 2-Oxobutanoate. L-Threonine <=> 2-Oxobutanoate + Ammonia (R00996, EC 4.3.1.19). Catalysed by threonine dehydratase: ilvA.
  L-Serine => L-Tryptophan. L-Serine + Indoleglycerol phosphate <=> L-Tryptophan + D-Glyceraldehyde 3-phosphate + H2O (R02722, EC 4.2.1.20). Catalysed by tryptophan synthase alpha chain: trpA (TUM22923_08840).
  2-Phospho-D-glycerate <=> 3-Phospho-D-glycerate (R01518, EC 5.4.2.11). Catalysed by 2,3-bisphosphoglycerate-dependent phosphoglycerate mutase: gpmA (TUM22923_16890); 2,3-bisphosphoglycerate-dependent phosphoglycerate mutase: gpmB (TUM22923_17790).

Other genes on the map
  gcvH2 (TUM22923_00270): glycine cleavage system H protein [K02437]

Modules complete in this genome
  Threonine biosynthesis, aspartate => homoserine => threonine (M00018)
